Cardiolipin Biosynthesis CL(18:2(9Z,12Z)/16:0/22:6(4Z,7Z,10Z,13Z,16Z,19Z)/20:4(5Z,8Z,11Z,14Z)) (SMP0217004)

Organism: Homo sapiens
Category: Metabolic

Summary:
Cardiolipin (CL) is an important component of the inner mitochondrial membrane where it constitutes about 20% of the total lipid composition. It is essential for the optimal function of numerous enzymes that are involved in mitochondrial energy metabolism (Wikipedia). Cardiolipin biosynthesis occurs mainly in the mitochondria, but there also exists an alternative synthesis route for CDP-diacylglycerol that takes place in the endoplasmic reticulum. This second route may supplement this pathway. All membrane-localized enzymes are coloured dark green in the image. First, dihydroxyacetone phosphate (or glycerone phosphate) from glycolysis is used by the cytosolic enzyme glycerol-3-phosphate dehydrogenase [NAD(+)] to synthesize sn-glycerol 3-phosphate. Second, the mitochondrial outer membrane enzyme glycerol-3-phosphate acyltransferase esterifies an acyl-group to the sn-1 position of sn-glycerol 3-phosphate to form 1-acyl-sn-glycerol 3-phosphate (lysophosphatidic acid or LPA). Third, the enzyme 1-acyl-sn-glycerol-3-phosphate acyltransferase converts LPA into phosphatidic acid (PA or 1,2-diacyl-sn-glycerol 3-phosphate) by esterifying an acyl-group to the sn-2 position of the glycerol backbone. PA is then transferred to the inner mitochondrial membrane to continue cardiolipin synthesis. Fourth, magnesium-dependent phosphatidate cytidylyltransferase catalyzes the conversion of PA into CDP-diacylglycerol. Fifth, CDP-diacylglycerol--glycerol-3-phosphate 3-phosphatidyltransferase synthesizes phosphatidylglycerophosphate (PGP). Sixth, phosphatidylglycerophosphatase and protein-tyrosine phosphatase dephosphorylates PGP to form phosphatidylglycerol (PG). Last, cardiolipin synthase catalyzes the synthesis of cardiolipin by transferring a phosphatidyl group from a second CDP-diacylglycerol to PG. It requires a divalent metal cation cofactor.

References:
PMID 16678169, PMID 21173190, PMID 22409430, PMID 18238778, PMID 16460752, PMID 24549054, PMID 7772607, PMID 14702039, PMID 17974005